GCA_023347275.1 (dienerlab/2026_strain_course): curacin A biosynthesis
Organism: an organism or community that the file does not name
3 reactions and 3 genes.

1. malonyl-CoA carboxy-lyase (acetyl-CoA-forming) (rxn00174_c0), EC 4.1.1.9
   H+ + Malonyl-CoA -> CO2 + Acetyl-CoA  (cytosol)
   Genes: CP094468_1_1835

2. Methylmalonyl-CoA carboxy-lyase (rxn03674_c0), EC 4.1.1.9
   Methylmalonyl-CoA -> CO2 + Propionyl-CoA  (cytosol)
   Genes: CP094468_1_1412 or CP094468_1_1462 or CP094468_1_1835

3. methylmalonyl-CoA carboxy-lyase (rxn15539_c0), EC 4.1.1.9
   H+ + L-methylmalonyl-CoA -> CO2 + Propionyl-CoA  (cytosol)
   Genes: CP094468_1_1412 or CP094468_1_1462 or CP094468_1_1835